Histidine metabolism in an organism or community that the file does not name
Subsystem of Model Exported from COBRA Toolbox (emilpaulitz/PCM), a genome-scale metabolic model of an organism or community that the file does not name. It holds 11 reactions and 11 genes.

1. 1-(5-phospho-D-ribosyl)-ATP:diphosphate phospho-alpha-D-ribosyl-transferase (R01071), EC 2.4.2.17
   Diphosphate, Pyrophosphate + 1-(5-Phospho-D-ribosyl)-ATP <-> Adenosine 5-triphosphate + 6 H+, proton + 5-Phosphoribosyl 1-pyrophosphate  (chloroplast)

2. L-histidinol:NAD+ oxidoreductase (R03012), EC 1.1.1.23
   NAD+ + L-histidinol <-> NADH + H+, proton + L-histidinal  (chloroplast)
   Genes: lcl_NC_050096.1_prot_NP_001159131.1_7789 or lcl_NC_050096.1_prot_XP_008679398.1_7790 or lcl_NC_050096.1_prot_XP_020408632.1_7788

3. 5-Amino-2-oxopentanoate:2-oxoglutarate aminotransferase (R03243), EC 2.6.1.9
   alpha-Ketoglutarate, 2-Oxoglutarate + H+, proton + L-Histidinol phosphate <-> Glutamate + 3-(Imidazol-4-yl)-2-oxopropyl phosphate  (chloroplast)

4. L-histidinal:NAD+ oxidoreductase (R01163), EC 1.1.1.23
   H2O, water + NAD+ + L-histidinal -> NADH + H+, proton + L-Histidine  (chloroplast)
   Genes: lcl_NC_050096.1_prot_NP_001159131.1_7789 or lcl_NC_050096.1_prot_XP_008679398.1_7790 or lcl_NC_050096.1_prot_XP_020408632.1_7788

5. L-histidine carboxy-lyase (histamine-forming) (R01167), EC 4.1.1.22
   L-Histidine -> CO2, carbon dioxide + Histamine  (chloroplast)
   Genes: Potri.002G069800 or Potri.005G190500
   Note: Evidence and GPR from Uniprot or BRENDA

6. L-histidinol-phosphate phosphohydrolase (R03013), EC 3.1.3.15
   H2O, water + L-Histidinol phosphate -> Orthophosphate + 2 H+, proton + L-histidinol  (chloroplast)

7. D-erythro-1-(Imidazol-4-yl)glycerol 3-phosphate hydro-lyase (R03457), EC 4.2.1.19
   D-erythro-1-(Imidazol-4-yl)glycerol 3-phosphate -> H2O, water + 3-(Imidazol-4-yl)-2-oxopropyl phosphate  (chloroplast)
   Genes: LOC100194281 or lcl_NC_050097.1_prot_NP_001354013.1_715 or lcl_NC_050097.1_prot_XP_008667297.1_713 or lcl_NC_050097.1_prot_XP_008667298.1_714 or lcl_NC_050097.1_prot_XP_008667299.1_712

8. Phosphoribosyl-ATP pyrophosphohydrolase (R04035), EC 3.6.1.31
   H2O, water + 1-(5-Phospho-D-ribosyl)-ATP -> Diphosphate, Pyrophosphate + 3 H+, proton + Phosphoribosyl-AMP  (chloroplast)

9. 1-(5-phospho-D-ribosyl)-AMP 1,6-hydrolase (R04037), EC 3.5.4.19
   H2O, water + Phosphoribosyl-AMP -> 5-(5-Phospho-D-ribosylaminoformimino)-1-(5-phosphoribosyl)-imidazole-4-carboxamide  (chloroplast)
   Genes: LOC100284200

10. N-(5'-phospho-D-ribosylformimino)-5-amino-1- (5''-phospho-D-ribosyl)-4-imidazolecarboxamide ketol-isomerase; (R04640), EC 5.3.1.16
   5-(5-Phospho-D-ribosylaminoformimino)-1-(5-phosphoribosyl)-imidazole-4-carboxamide -> N-(5'-Phospho-D-1'-ribulosylformimino)-5-amino-1-(5''-phospho-D-ribosyl)-4-imidazolecarboxamide  (chloroplast)

11. 5-[(5-phospho-1-deoxy-D-ribulos-1-ylamino)methylideneamino]-1-(5-phospho-beta-D-ribosyl)imidazole-4-carboxamide D-erythro-1-(imidazol-4-yl)glycerol 3-phosphate-lyase (L-glutamine-hydrolysing; 5-amino-1-(5-phospho-beta-D-ribosyl)imidazole-4-carboxamide-forming) (R04558), EC 4.3.2.10
   Glutamine + N-(5'-Phospho-D-1'-ribulosylformimino)-5-amino-1-(5''-phospho-D-ribosyl)-4-imidazolecarboxamide -> Glutamate + 3 H+, proton + D-erythro-1-(Imidazol-4-yl)glycerol 3-phosphate + 5-amino-1-(5-phospho-D-ribosyl)imidazole-4-carboxamide  (chloroplast)